A KEGG organism pathway
Organism: Pseudomonas fortuita (Prokaryotes > Bacteria > other Gammaproteobacteria > Pseudomonas) (part 1 of 3)
Genes are placed on KEGG's reference pathway by orthology. The organism may not use every step.

[Reaction sequence 1]
Step 1: beta-D-Glucose 6-phosphate <=> D-Glucono-1,5-lactone 6-phosphate. beta-D-Glucose 6-phosphate + NADP+ <=> D-Glucono-1,5-lactone 6-phosphate + NADPH + H+ (R02736, EC 1.1.1.363, 1.1.1.49). Catalysed by glucose-6-phosphate 1-dehydrogenase: zwf (OZ911_05020), zwf (OZ911_19310), zwf (OZ911_28515). Alternatively: beta-D-Glucose 6-phosphate + NAD+ <=> D-Glucono-1,5-lactone 6-phosphate + NADH + H+ (R10907, EC 1.1.1.363). Catalysed by glucose-6-phosphate 1-dehydrogenase: zwf.
Step 2: D-Glucono-1,5-lactone 6-phosphate <=> 6-Phospho-D-gluconate. D-Glucono-1,5-lactone 6-phosphate + H2O <=> 6-Phospho-D-gluconate (R02035, EC 3.1.1.31). Catalysed by 6-phosphogluconolactonase: pgl (OZ911_05025); 6-phosphogluconolactonase: OZ911_07595, OZ911_12645.
Step 3: 6-Phospho-D-gluconate <=> D-Ribulose 5-phosphate. 6-Phospho-D-gluconate + NADP+ <=> D-Ribulose 5-phosphate + CO2 + NADPH + H+ (R01528, EC 1.1.1.44). Catalysed by 6-phosphogluconate dehydrogenase: gnd (OZ911_19315). Alternatively: 6-Phospho-D-gluconate + NAD+ <=> D-Ribulose 5-phosphate + CO2 + NADH + H+ (R10221, EC 1.1.1.343). Catalysed by 6-phosphogluconate dehydrogenase: gnd.
Step 4: D-Ribulose 5-phosphate <=> D-Xylulose 5-phosphate (R01529, EC 5.1.3.1). Catalysed by ribulose-phosphate 3-epimerase: rpe (OZ911_02265).
Step 5: From the product of step 3: D-Ribulose 5-phosphate <=> D-Ribose 5-phosphate. D-Ribose 5-phosphate <=> D-Ribulose 5-phosphate (R01056, EC 5.3.1.6). Catalysed by ribose 5-phosphate isomerase A: rpiA (OZ911_27495).
Step 6: D-Ribose 5-phosphate + D-Xylulose 5-phosphate <=> Sedoheptulose 7-phosphate + D-Glyceraldehyde 3-phosphate. Sedoheptulose 7-phosphate + D-Glyceraldehyde 3-phosphate <=> D-Ribose 5-phosphate + D-Xylulose 5-phosphate (R01641, EC 2.2.1.1). Catalysed by transketolase: tkt (OZ911_26480).
Step 7: Sedoheptulose 7-phosphate + D-Glyceraldehyde 3-phosphate <=> D-Erythrose 4-phosphate + D-Fructose 6-phosphate (R08575, EC 2.2.1.2). Catalysed by transaldolase: tal (OZ911_08235).
Step 8: D-Erythrose 4-phosphate + D-Xylulose 5-phosphate <=> D-Fructose 6-phosphate + D-Glyceraldehyde 3-phosphate. D-Fructose 6-phosphate + D-Glyceraldehyde 3-phosphate <=> D-Erythrose 4-phosphate + D-Xylulose 5-phosphate (R01067, EC 2.2.1.1). Catalysed by transketolase: tkt.
Step 9: D-Fructose 6-phosphate <=> alpha-D-Glucose 6-phosphate. alpha-D-Glucose 6-phosphate <=> D-Fructose 6-phosphate (R13199, EC 5.3.1.9). Catalysed by glucose-6-phosphate isomerase: pgi (OZ911_06650), pgi (OZ911_24725).
Step 10: alpha-D-Glucose 6-phosphate <=> beta-D-Glucose 6-phosphate (R02739, EC 5.1.3.15, 5.3.1.9). Catalysed by glucose-6-phosphate 1-epimerase: OZ911_28420; glucose-6-phosphate isomerase: pgi.

[Reaction sequence 2]
Step 1: L-Lysine <=> 5-Aminopentanamide. L-Lysine + Oxygen <=> 5-Aminopentanamide + CO2 + H2O (R00449, EC 1.13.12.2). Catalysed by lysine 2-monooxygenase: OZ911_02040.
Step 2: 5-Aminopentanamide <=> 5-Aminopentanoate. 5-Aminopentanamide + H2O <=> 5-Aminopentanoate + Ammonia (R02273, EC 3.5.1.30). Catalysed by 5-aminopentanamidase: OZ911_02035.
Step 3: 5-Aminopentanoate <=> 5-Oxopentanoate. 5-Aminopentanoate + 2-Oxoglutarate <=> 5-Oxopentanoate + L-Glutamate (R02274, EC 2.6.1.48). Catalysed by 5-aminovalerate/4-aminobutyrate aminotransferase: gabT (OZ911_01160).
Step 4: 5-Oxopentanoate <=> Glutarate. 5-Oxopentanoate + NAD+ + H2O <=> Glutarate + NADH + H+ (R02401, EC 1.2.1.20). Catalysed by succinate-semialdehyde dehydrogenase / glutarate-semialdehyde dehydrogenase: gabD (OZ911_01155), OZ911_16645, OZ911_17170.
Step 5: Glutarate + 2-Oxoglutarate <=> (S)-2-Hydroxyglutarate + Succinate. Glutarate + 2-Oxoglutarate + Oxygen <=> (S)-2-Hydroxyglutarate + Succinate + CO2 (R12216, EC 1.14.11.64). Catalysed by glutarate dioxygenase: glaH (OZ911_13195).
Step 6: (S)-2-Hydroxyglutarate <=> 2-Oxoglutarate. (S)-2-Hydroxyglutarate + Quinone <=> 2-Oxoglutarate + Hydroquinone (R12217, EC 1.1.5.13). Catalysed by (S)-2-hydroxyglutarate dehydrogenase: lhgO (OZ911_13200).
Step 7: From the product of step 4: Glutarate <=> Glutaryl-CoA. Glutarate + Succinyl-CoA <=> Glutaryl-CoA + Succinate (R13035, EC 2.8.3.-). Catalysed by glutaryl-CoA transferase: OZ911_00810.
Step 8: Glutaryl-CoA <=> Crotonoyl-CoA. Glutaryl-CoA + Electron-transferring flavoprotein <=> Crotonoyl-CoA + Reduced electron-transferring flavoprotein + CO2 (R02488, EC 1.3.8.6). Catalysed by glutaryl-CoA dehydrogenase: OZ911_00805.
Step 9: Crotonoyl-CoA <=> (S)-3-Hydroxybutanoyl-CoA. (S)-3-Hydroxybutanoyl-CoA <=> Crotonoyl-CoA + H2O (R03026, EC 4.2.1.17). Catalysed by enoyl-CoA hydratase: OZ911_09295, OZ911_14130, paaF (OZ911_14500); 3-hydroxyacyl-CoA dehydrogenase / enoyl-CoA hydratase / 3-hydroxybutyryl-CoA epimerase / enoyl-CoA isomerase: fadB (OZ911_08070).
Step 10: (S)-3-Hydroxybutanoyl-CoA <=> Acetoacetyl-CoA. (S)-3-Hydroxybutanoyl-CoA + NAD+ <=> Acetoacetyl-CoA + NADH + H+ (R01975, EC 1.1.1.35). Catalysed by 3-hydroxyacyl-CoA dehydrogenase / enoyl-CoA hydratase / 3-hydroxybutyryl-CoA epimerase / enoyl-CoA isomerase: fadB; 3-hydroxyacyl-CoA dehydrogenase: OZ911_09450.
Step 11: Acetoacetyl-CoA <=> Acetyl-CoA. 2 Acetyl-CoA <=> CoA + Acetoacetyl-CoA (R00238, EC 2.3.1.16, 2.3.1.9). Catalysed by acetyl-CoA C-acetyltransferase: OZ911_03135, OZ911_09285, OZ911_17315, OZ911_17715, OZ911_24340; acetyl-CoA acyltransferase: fadA (OZ911_08075), OZ911_09445, OZ911_14285, OZ911_14305.

[Reaction sequence 3 (genes listed for only part of it)]
Step 1: L-Lysine <=> D-Lysine (R00460, EC 5.1.1.10). Catalysed by amino-acid racemase: alr (OZ911_17040).
Step 2: D-Lysine <=> 6-Amino-2-oxohexanoate (R13034). Catalysed by D-lysine oxidase: OZ911_16155.
Step 3: 6-Amino-2-oxohexanoate => Delta1-Piperideine-2-carboxylate. 6-Amino-2-oxohexanoate <=> Delta1-Piperideine-2-carboxylate + H2O (R04175). Non-enzymatic.
Step 4: Delta1-Piperideine-2-carboxylate <=> L-Pipecolate. L-Pipecolate + NADP+ <=> Delta1-Piperideine-2-carboxylate + NADPH + H+ (R02203, EC 1.5.1.21). Catalysed by delta1-piperideine-2-carboxylate reductase: OZ911_16130.
Step 5: L-Pipecolate <=> (S)-2,3,4,5-Tetrahydropyridine-2-carboxylate. (S)-2,3,4,5-Tetrahydropyridine-2-carboxylate <=> L-Pipecolate (R08414). Catalysed by L-pipecolate oxidase: OZ911_28070.
Step 6: (S)-2,3,4,5-Tetrahydropyridine-2-carboxylate => L-2-Aminoadipate 6-semialdehyde. Reaction R02317. No gene is listed for this step.
Step 7: L-2-Aminoadipate 6-semialdehyde <=> L-2-Aminoadipate (R13037). Catalysed by L-aminoadipate-semialdehyde dehydrogenase: OZ911_28075.
Step 8: L-2-Aminoadipate <=> 2-Oxoadipate. L-2-Aminoadipate + 2-Oxoglutarate <=> 2-Oxoadipate + L-Glutamate (R01939, EC 2.6.1.39). Catalysed by 2-aminoadipate transaminase: OZ911_19575.
Step 9: 2-Oxoadipate <=> (R)-2-Hydroxyglutarate. 2-Oxoadipate + Oxygen <=> (R)-2-Hydroxyglutarate + CO2 (R13011, EC 1.13.11.93). Catalysed by 2-oxoadipate dioxygenase/decarboxylase: OZ911_28085.
Step 10: (R)-2-Hydroxyglutarate <=> 2-Oxoglutarate (R13036, EC 1.1.-.-). Catalysed by (R)-2-hydroxyglutarate dehydrogenase: OZ911_21235.
Step 11: 2-Oxoglutarate <=> Succinate. Reaction R12216 (glaH), as in step 5 of reaction sequence 2.

[Reaction sequence 4]
Step 1: Benzoate <=> (1R,6S)-1,6-Dihydroxycyclohexa-2,4-diene-1-carboxylate. Benzoate + NADH + H+ + Oxygen <=> (1R,6S)-1,6-Dihydroxycyclohexa-2,4-diene-1-carboxylate + NAD+ (R05621, EC 1.14.12.10). Catalysed by benzoate/toluate 1,2-dioxygenase subunit alpha: benA (OZ911_14940); benzoate/toluate 1,2-dioxygenase subunit beta: benB (OZ911_14935); benzoate/toluate 1,2-dioxygenase reductase component: benC (OZ911_14930).
Step 2: (1R,6S)-1,6-Dihydroxycyclohexa-2,4-diene-1-carboxylate <=> Catechol. (1R,6S)-1,6-Dihydroxycyclohexa-2,4-diene-1-carboxylate + NAD+ <=> Catechol + NADH + CO2 + H+ (R00813, EC 1.3.1.25). Catalysed by dihydroxycyclohexadiene carboxylate dehydrogenase: OZ911_14925.
Step 3: New starting compound: Toluate <=> cis-1,2-Dihydroxy-4-methylcyclohexa-3,5-diene-1-carboxylate. Toluate + Oxygen + NADH + H+ <=> cis-1,2-Dihydroxy-4-methylcyclohexa-3,5-diene-1-carboxylate + NAD+ (R05290, EC 1.14.12.-). Catalysed by benzoate/toluate 1,2-dioxygenase subunit alpha: benA; benzoate/toluate 1,2-dioxygenase subunit beta: benB; benzoate/toluate 1,2-dioxygenase reductase component: benC.
Step 4: cis-1,2-Dihydroxy-4-methylcyclohexa-3,5-diene-1-carboxylate <=> 4-Methylcatechol. cis-1,2-Dihydroxy-4-methylcyclohexa-3,5-diene-1-carboxylate + NAD+ <=> 4-Methylcatechol + CO2 + NADH + H+ (R05292, EC 1.3.1.67). Catalysed by dihydroxycyclohexadiene carboxylate dehydrogenase: OZ911_14925.
Step 5: New starting compound: o-Toluate <=> 1,2-Dihydroxy-6-methylcyclohexa-3,5-dienecarboxylate. o-Toluate + Oxygen + NADH + H+ <=> 1,2-Dihydroxy-6-methylcyclohexa-3,5-dienecarboxylate + NAD+ (R05428, EC 1.14.12.-). Catalysed by benzoate/toluate 1,2-dioxygenase subunit alpha: benA; benzoate/toluate 1,2-dioxygenase subunit beta: benB; benzoate/toluate 1,2-dioxygenase reductase component: benC.
Step 6: 1,2-Dihydroxy-6-methylcyclohexa-3,5-dienecarboxylate <=> 2,3-Dihydroxytoluene. 1,2-Dihydroxy-6-methylcyclohexa-3,5-dienecarboxylate + NAD+ <=> 2,3-Dihydroxytoluene + NADH + CO2 + H+ (R05314, EC 1.3.1.68). Catalysed by dihydroxycyclohexadiene carboxylate dehydrogenase: OZ911_14925.
Step 7: New starting compound: m-Methylbenzoate <=> 1,6-Dihydroxy-5-methylcyclohexa-2,4-dienecarboxylate. m-Methylbenzoate + NADH + Oxygen + H+ <=> 1,6-Dihydroxy-5-methylcyclohexa-2,4-dienecarboxylate + NAD+ (R05665, EC 1.14.12.-). Catalysed by benzoate/toluate 1,2-dioxygenase subunit alpha: benA; benzoate/toluate 1,2-dioxygenase subunit beta: benB; benzoate/toluate 1,2-dioxygenase reductase component: benC.
Step 8: 1,6-Dihydroxy-5-methylcyclohexa-2,4-dienecarboxylate <=> 2,3-Dihydroxytoluene. 1,6-Dihydroxy-5-methylcyclohexa-2,4-dienecarboxylate + NAD+ <=> 2,3-Dihydroxytoluene + CO2 + NADH + H+ (R05309, EC 1.3.1.-). Catalysed by dihydroxycyclohexadiene carboxylate dehydrogenase: OZ911_14925.

[Reaction sequence 5]
Step 1: Oxaloacetate + Propanoyl-CoA <=> 2-Methylcitrate. 2-Methylcitrate + CoA <=> Propanoyl-CoA + Oxaloacetate + H2O (R00931, EC 2.3.3.5). Catalysed by 2-methylcitrate synthase: prpC (OZ911_09845).
Step 2: 2-Methylcitrate <=> 2-Methyl-trans-aconitate. 2-Methylcitrate <=> 2-Methyl-trans-aconitate + H2O (R11263, EC 4.2.1.117). Catalysed by 2-methylcitrate dehydratase (2-methyl-trans-aconitate forming): acnD (OZ911_09850).
Step 3: 2-Methyl-trans-aconitate <=> (Z)-But-2-ene-1,2,3-tricarboxylate (R11264, EC 5.3.3.-). Catalysed by 2-methylaconitate isomerase: prpF (OZ911_09855).
Alternative to steps 2-3: 2-Methylcitrate <=> (Z)-But-2-ene-1,2,3-tricarboxylate. 2-Methylcitrate <=> (Z)-But-2-ene-1,2,3-tricarboxylate + H2O (R04424, EC 4.2.1.79). Catalysed by 2-methylcitrate dehydratase: prpD (OZ911_09860).
Step 4: (Z)-But-2-ene-1,2,3-tricarboxylate <=> (2S,3R)-3-Hydroxybutane-1,2,3-tricarboxylate. (2S,3R)-3-Hydroxybutane-1,2,3-tricarboxylate <=> (Z)-But-2-ene-1,2,3-tricarboxylate + H2O (R04425, EC 4.2.1.99). Catalysed by aconitate hydratase 2 / 2-methylisocitrate dehydratase: acnB (OZ911_09865); aconitate hydratase A / 2-methylisocitrate dehydratase: acnA (OZ911_07960).
Step 5: (2S,3R)-3-Hydroxybutane-1,2,3-tricarboxylate <=> Succinate. (2S,3R)-3-Hydroxybutane-1,2,3-tricarboxylate <=> Pyruvate + Succinate (R00409, EC 4.1.3.30). Catalysed by isocitrate/methylisocitrate lyase: aceA (OZ911_19610); methylisocitrate lyase: prpB (OZ911_09840).
Step 6: Succinate <=> Fumarate. Quinone + Succinate <=> Hydroquinone + Fumarate (R02164, EC 1.3.5.1). Catalysed by succinate dehydrogenase flavoprotein subunit: sdhA (OZ911_19990); succinate dehydrogenase iron-sulfur subunit: OZ911_19985; succinate dehydrogenase cytochrome b subunit: sdhC (OZ911_20000); succinate dehydrogenase membrane anchor subunit: sdhD (OZ911_19995).
Step 7: Fumarate <=> (S)-Malate. (S)-Malate <=> Fumarate + H2O (R01082, EC 4.2.1.2). Catalysed by fumarate hydratase, class I: OZ911_23385; fumarate hydratase, class II: OZ911_04655, OZ911_06360.
Step 8: (S)-Malate <=> Oxaloacetate. (S)-Malate + NAD+ <=> Oxaloacetate + NADH + H+ (R00342, EC 1.1.1.37). Catalysed by malate dehydrogenase: OZ911_03465. Alternatively: (S)-Malate + Quinone <=> Oxaloacetate + Hydroquinone (R00361, EC 1.1.5.4). Catalysed by malate dehydrogenase (quinone): mqo (OZ911_03870), mqo (OZ911_13300), mqo (OZ911_21830).

[Reaction sequence 6]
Step 1: Nicotinate <=> 6-Hydroxynicotinate. Nicotinate + H2O + 2 Ferricytochrome <=> 6-Hydroxynicotinate + 2 Ferrocytochrome + 2 H+ (R09473, EC 1.17.2.1). Catalysed by nicotinate dehydrogenase subunit A: OZ911_18925; nicotinate dehydrogenase subunit B: OZ911_18930.
Step 2: 6-Hydroxynicotinate <=> 2,5-Dihydroxypyridine. 6-Hydroxynicotinate + NADH + Oxygen + H+ <=> 2,5-Dihydroxypyridine + NAD+ + CO2 + H2O (R08764, EC 1.14.13.114). Catalysed by 6-hydroxynicotinate 3-monooxygenase: nicC (OZ911_18910).
Step 3: 2,5-Dihydroxypyridine <=> N-Formylmaleamic acid. 2,5-Dihydroxypyridine + Oxygen <=> N-Formylmaleamic acid (R09125, EC 1.13.11.9). Catalysed by 2,5-dihydroxypyridine 5,6-dioxygenase: OZ911_18915.
Step 4: N-Formylmaleamic acid <=> Maleamate. N-Formylmaleamic acid + H2O <=> Maleamate + Formate (R09126, EC 3.5.1.106). Catalysed by N-formylmaleamate deformylase: nicD (OZ911_18905).
Step 5: Maleamate <=> Maleic acid. Maleic acid + Ammonia <=> Maleamate + H2O (R03540, EC 3.5.1.107). Catalysed by maleamate amidohydrolase: OZ911_18895.
Step 6: Maleic acid <=> Fumarate (R01087, EC 5.2.1.1). Catalysed by maleate isomerase: OZ911_18900.

[Reaction sequence 7]
Step 1: beta-D-Glucose 6-phosphate <=> D-Glucono-1,5-lactone 6-phosphate. Reaction R02736 (zwf), as in step 1 of reaction sequence 1.
Step 2: D-Glucono-1,5-lactone 6-phosphate <=> 6-Phospho-D-gluconate. Reaction R02035 (pgl, OZ911_07595, OZ911_12645), as in step 2 of reaction sequence 1.
Step 3: 6-Phospho-D-gluconate <=> 2-Dehydro-3-deoxy-6-phospho-D-gluconate. 6-Phospho-D-gluconate <=> 2-Dehydro-3-deoxy-6-phospho-D-gluconate + H2O (R02036, EC 4.2.1.12). Catalysed by phosphogluconate dehydratase: edd (OZ911_04960).
Step 4: 2-Dehydro-3-deoxy-6-phospho-D-gluconate <=> D-Glyceraldehyde 3-phosphate + Pyruvate (R05605, EC 4.1.2.14). Catalysed by 2-dehydro-3-deoxyphosphogluconate aldolase / (4S)-4-hydroxy-2-oxoglutarate aldolase: OZ911_05030.

[Reaction sequence 8]
Step 1: Sulfate <=> Adenylyl sulfate. ATP + Sulfate <=> Diphosphate + Adenylyl sulfate (R00529, EC 2.7.7.4). Catalysed by bifunctional enzyme CysN/CysC: cysN (OZ911_23855); sulfate adenylyltransferase subunit 2: cysD (OZ911_23860).
Step 2: Adenylyl sulfate <=> 3'-Phosphoadenylyl sulfate. ATP + Adenylyl sulfate <=> ADP + 3'-Phosphoadenylyl sulfate (R00509, EC 2.7.1.25). Catalysed by bifunctional enzyme CysN/CysC: cysN.
Step 3: 3'-Phosphoadenylyl sulfate <=> Sulfite. Thioredoxin + 3'-Phosphoadenylyl sulfate <=> Thioredoxin disulfide + Sulfite + Adenosine 3',5'-bisphosphate (R02021, EC 1.8.4.8). Catalysed by phosphoadenosine phosphosulfate reductase: OZ911_09810.
Step 4: Sulfite <=> Hydrogen sulfide. Hydrogen sulfide + 3 NADP+ + 3 H2O <=> Sulfite + 3 NADPH + 3 H+ (R00858, EC 1.8.1.2). Catalysed by sulfite reductase (NADPH) flavoprotein alpha-component: OZ911_04415, OZ911_06135; sulfite reductase (NADPH) hemoprotein beta-component: OZ911_10035.

[Reaction sequence 9]
Step 1: Catechol <=> cis,cis-Muconate. Catechol + Oxygen <=> cis,cis-Muconate (R00817, EC 1.13.11.1). Catalysed by catechol 1,2-dioxygenase: catA (OZ911_14915), catA (OZ911_16945).
Step 2: cis,cis-Muconate <=> (S)-5-Oxo-2,5-dihydrofuran-2-acetate (R06989, EC 5.5.1.1). Catalysed by muconate cycloisomerase: OZ911_16955.
Step 3: (S)-5-Oxo-2,5-dihydrofuran-2-acetate <=> 2-Oxo-2,3-dihydrofuran-5-acetate (R06990, EC 5.3.3.4). Catalysed by muconolactone D-isomerase: catC (OZ911_16950).
Step 4: 2-Oxo-2,3-dihydrofuran-5-acetate <=> 3-Oxoadipate. 2-Oxo-2,3-dihydrofuran-5-acetate + H2O <=> 3-Oxoadipate (R02991, EC 3.1.1.24). Catalysed by 3-oxoadipate enol-lactonase: pcaD (OZ911_23265).

[Reaction sequence 10 (genes listed for only part of it)]
Step 1: CO2 + D-Ribulose 1,5-bisphosphate <=> 3-Phospho-D-glycerate. Reaction R00024. No gene is listed for this step.
Step 2: 3-Phospho-D-glycerate <=> 3-Phospho-D-glyceroyl phosphate. ATP + 3-Phospho-D-glycerate <=> ADP + 3-Phospho-D-glyceroyl phosphate (R01512, EC 2.7.2.3). Catalysed by phosphoglycerate kinase: OZ911_26470.
Step 3: 3-Phospho-D-glyceroyl phosphate <=> D-Glyceraldehyde 3-phosphate. D-Glyceraldehyde 3-phosphate + Orthophosphate + NAD+ <=> 3-Phospho-D-glyceroyl phosphate + NADH + H+ (R01061, EC 1.2.1.12). Catalysed by glyceraldehyde 3-phosphate dehydrogenase (phosphorylating): gap (OZ911_04955), OZ911_08140.
Step 4: D-Glyceraldehyde 3-phosphate <=> Glycerone phosphate (R01015, EC 5.3.1.1). Catalysed by triosephosphate isomerase (TIM): tpiA (OZ911_24810).
Step 5: D-Glyceraldehyde 3-phosphate + Glycerone phosphate <=> D-Fructose 1,6-bisphosphate. D-Fructose 1,6-bisphosphate <=> Glycerone phosphate + D-Glyceraldehyde 3-phosphate (R01068, EC 4.1.2.13). Catalysed by fructose-bisphosphate aldolase, class II: fba (OZ911_26455).
Step 6: D-Fructose 1,6-bisphosphate <=> D-Fructose 6-phosphate. D-Fructose 1,6-bisphosphate + H2O <=> D-Fructose 6-phosphate + Orthophosphate (R00762, EC 3.1.3.11). Catalysed by fructose-1,6-bisphosphatase I: OZ911_26865.
Step 7: D-Fructose 6-phosphate + D-Glyceraldehyde 3-phosphate <=> D-Erythrose 4-phosphate + D-Xylulose 5-phosphate. Reaction R01067 (tkt), as in step 8 of reaction sequence 1.
Step 8: D-Erythrose 4-phosphate + Glycerone phosphate <=> Sedoheptulose 1,7-bisphosphate. Sedoheptulose 1,7-bisphosphate <=> Glycerone phosphate + D-Erythrose 4-phosphate (R01829, EC 4.1.2.13). Catalysed by fructose-bisphosphate aldolase, class II: fba.
Step 9: From the product of step 7: D-Erythrose 4-phosphate + D-Fructose 6-phosphate <=> Sedoheptulose 7-phosphate + D-Glyceraldehyde 3-phosphate. Reaction R08575 (tal), as in step 7 of reaction sequence 1.
Step 10: From the product of step 8: Sedoheptulose 1,7-bisphosphate <=> Sedoheptulose 7-phosphate. Reaction R01845. No gene is listed for this step.
Step 11: Sedoheptulose 7-phosphate + D-Glyceraldehyde 3-phosphate <=> D-Ribose 5-phosphate + D-Xylulose 5-phosphate. Reaction R01641 (tkt), as in step 6 of reaction sequence 1.
Step 12: D-Ribose 5-phosphate <=> D-Ribulose 5-phosphate. Reaction R01056 (rpiA), as in step 5 of reaction sequence 1.
Step 13: From the product of step 11: D-Xylulose 5-phosphate <=> D-Ribulose 5-phosphate. Reaction R01529 (rpe), as in step 4 of reaction sequence 1.
Step 14: D-Ribulose 5-phosphate <=> D-Ribulose 1,5-bisphosphate. Reaction R01523. No gene is listed for this step.

[Reaction sequence 11 (genes listed for only part of it)]
Step 1: Acetyl-CoA <=> Pyruvate. Reaction R01196 or R10866. No gene is listed for this step.
Step 2: Pyruvate <=> Phosphoenolpyruvate. ATP + Pyruvate + H2O <=> AMP + Phosphoenolpyruvate + Orthophosphate (R00199, EC 2.7.9.2). Catalysed by pyruvate, water dikinase: ppsA (OZ911_07805).
Step 3: Phosphoenolpyruvate <=> Oxaloacetate. Orthophosphate + Oxaloacetate <=> H2O + Phosphoenolpyruvate + CO2 (R00345, EC 4.1.1.31). Catalysed by phosphoenolpyruvate carboxylase: ppc (OZ911_05445).
Alternative to steps 2-3: Pyruvate <=> Oxaloacetate. ATP + Pyruvate + HCO3- <=> ADP + Orthophosphate + Oxaloacetate (R00344, EC 6.4.1.1). Catalysed by pyruvate carboxylase subunit A: OZ911_28495; pyruvate carboxylase subunit B: oadA (OZ911_28490).
Step 4: Oxaloacetate <=> (S)-Malate. Reaction R00342 (OZ911_03465), as in step 8 of reaction sequence 5.
Step 5: (S)-Malate <=> Fumarate. Reaction R01082 (OZ911_23385, OZ911_04655, OZ911_06360), as in step 7 of reaction sequence 5.
Step 6: Fumarate <=> Succinate. Reaction R02164 (sdhA, OZ911_19985, sdhC, sdhD), as in step 6 of reaction sequence 5.
Step 7: Succinate <=> Succinyl-CoA. ATP + Succinate + CoA <=> ADP + Orthophosphate + Succinyl-CoA (R00405, EC 6.2.1.5). Catalysed by succinyl-CoA synthetase alpha subunit: sucD (OZ911_19960); succinyl-CoA synthetase beta subunit: sucC (OZ911_19965).
Step 8: Succinyl-CoA <=> 2-Oxoglutarate. Reaction R01197. No gene is listed for this step.
Step 9: 2-Oxoglutarate <=> Isocitrate. Isocitrate + NADP+ <=> 2-Oxoglutarate + CO2 + NADPH + H+ (R00267, EC 1.1.1.42). Catalysed by isocitrate dehydrogenase: icd (OZ911_19170), OZ911_19175.
Step 10: Isocitrate <=> cis-Aconitate. Isocitrate <=> cis-Aconitate + H2O (R01900, EC 4.2.1.3). Catalysed by aconitate hydratase 2 / 2-methylisocitrate dehydratase: acnB; aconitate hydratase A / 2-methylisocitrate dehydratase: acnA.
Step 11: cis-Aconitate <=> Citrate. Citrate <=> cis-Aconitate + H2O (R01325, EC 4.2.1.3). Catalysed by aconitate hydratase 2 / 2-methylisocitrate dehydratase: acnB; aconitate hydratase A / 2-methylisocitrate dehydratase: acnA.
Step 12: Citrate <=> (3S)-Citryl-CoA. Reaction R01322. No gene is listed for this step.
Step 13: (3S)-Citryl-CoA <=> Oxaloacetate + Acetyl-CoA. Reaction R00354. No gene is listed for this step.

[Reaction sequence 12]
Step 1: Phenylacetic acid <=> Phenylacetyl-CoA. ATP + Phenylacetic acid + CoA <=> AMP + Diphosphate + Phenylacetyl-CoA (R02539, EC 6.2.1.30). Catalysed by phenylacetate-CoA ligase: paaK (OZ911_14525).
Step 2: Phenylacetyl-CoA <=> 2-(1,2-Epoxy-1,2-dihydrophenyl)acetyl-CoA. Phenylacetyl-CoA + Oxygen + NADPH + H+ <=> 2-(1,2-Epoxy-1,2-dihydrophenyl)acetyl-CoA + H2O + NADP+ (R09838, EC 1.14.13.149). Catalysed by ring-1,2-phenylacetyl-CoA epoxidase subunit PaaA: paaA (OZ911_14530); ring-1,2-phenylacetyl-CoA epoxidase subunit PaaB: paaB (OZ911_14535); ring-1,2-phenylacetyl-CoA epoxidase subunit PaaC: paaC (OZ911_14540); ring-1,2-phenylacetyl-CoA epoxidase subunit PaaD: paaD (OZ911_14545); ring-1,2-phenylacetyl-CoA epoxidase subunit PaaE: paaE (OZ911_14550).
Step 3: 2-(1,2-Epoxy-1,2-dihydrophenyl)acetyl-CoA <=> 2-Oxepin-2(3H)-ylideneacetyl-CoA (R09837, EC 5.3.3.18). Catalysed by 2-(1,2-epoxy-1,2-dihydrophenyl)acetyl-CoA isomerase: paaG (OZ911_14505), OZ911_17060.
Step 4: 2-Oxepin-2(3H)-ylideneacetyl-CoA <=> 3-Oxo-5,6-dehydrosuberyl-CoA semialdehyde. 2-Oxepin-2(3H)-ylideneacetyl-CoA + H2O <=> 3-Oxo-5,6-dehydrosuberyl-CoA semialdehyde (R09836, EC 3.3.2.12). Catalysed by oxepin-CoA hydrolase / 3-oxo-5,6-dehydrosuberyl-CoA semialdehyde dehydrogenase: paaZ (OZ911_14570).
Step 5: 3-Oxo-5,6-dehydrosuberyl-CoA semialdehyde <=> 3-Oxo-5,6-dehydrosuberyl-CoA. 3-Oxo-5,6-dehydrosuberyl-CoA semialdehyde + NADP+ + H2O <=> 3-Oxo-5,6-dehydrosuberyl-CoA + NADPH + H+ (R09820, EC 1.2.1.91). Catalysed by oxepin-CoA hydrolase / 3-oxo-5,6-dehydrosuberyl-CoA semialdehyde dehydrogenase: paaZ.
Step 6: 3-Oxo-5,6-dehydrosuberyl-CoA <=> 5-Carboxy-2-pentenoyl-CoA. 3-Oxo-5,6-dehydrosuberyl-CoA + CoA <=> 5-Carboxy-2-pentenoyl-CoA + Acetyl-CoA (R09839, EC 2.3.1.223). Catalysed by 2-(1,2-epoxy-1,2-dihydrophenyl)acetyl-CoA isomerase: paaG, OZ911_17060.
Step 7: 5-Carboxy-2-pentenoyl-CoA <=> (3S)-3-Hydroxyadipyl-CoA. 5-Carboxy-2-pentenoyl-CoA + H2O <=> (3S)-3-Hydroxyadipyl-CoA (R06942, EC 4.2.1.17). Catalysed by enoyl-CoA hydratase: OZ911_09295, OZ911_14130, paaF; 3-hydroxyacyl-CoA dehydrogenase / enoyl-CoA hydratase / 3-hydroxybutyryl-CoA epimerase / enoyl-CoA isomerase: fadB.
Step 8: (3S)-3-Hydroxyadipyl-CoA <=> 3-Oxoadipyl-CoA. (3S)-3-Hydroxyadipyl-CoA + NAD+ <=> 3-Oxoadipyl-CoA + NADH + H+ (R06941, EC 1.1.1.157, 1.1.1.35). Catalysed by 3-hydroxybutyryl-CoA dehydrogenase: paaH (OZ911_14510), OZ911_17320; 3-hydroxyacyl-CoA dehydrogenase / enoyl-CoA hydratase / 3-hydroxybutyryl-CoA epimerase / enoyl-CoA isomerase: fadB.
Step 9: 3-Oxoadipyl-CoA <=> Succinyl-CoA. Succinyl-CoA + Acetyl-CoA <=> CoA + 3-Oxoadipyl-CoA (R00829, EC 2.3.1.16, 2.3.1.174). Catalysed by acetyl-CoA acyltransferase: fadA, OZ911_09445, OZ911_14285, OZ911_14305; 3-oxoadipyl-CoA thiolase: pcaF (OZ911_14520), pcaF (OZ911_23280).

[Reaction sequence 13 (genes listed for only part of it)]
Step 1: Glycine <=> L-Serine. 5,10-Methylenetetrahydrofolate + Glycine + H2O <=> Tetrahydrofolate + L-Serine (R00945, EC 2.1.2.1). Catalysed by glycine hydroxymethyltransferase: OZ911_01720, glyA (OZ911_03505), glyA (OZ911_11440).
Step 2: L-Serine <=> Hydroxypyruvate. Reaction R00588. No gene is listed for this step.
Step 3: Hydroxypyruvate <=> D-Glycerate. D-Glycerate + NAD+ <=> Hydroxypyruvate + NADH + H+ (R01388, EC 1.1.1.29, 1.1.1.81). Catalysed by glycerate dehydrogenase: OZ911_03935; glyoxylate/hydroxypyruvate/2-ketogluconate reductase: OZ911_24060.
Step 4: D-Glycerate <=> 2-Phospho-D-glycerate. D-Glycerate + ATP <=> 2-Phospho-D-glycerate + ADP (R08572, EC 2.7.1.165). Catalysed by glycerate 2-kinase: OZ911_14855; glycerate 2-kinase: OZ911_16530, OZ911_20505.
Step 5: 2-Phospho-D-glycerate <=> Phosphoenolpyruvate. 2-Phospho-D-glycerate <=> Phosphoenolpyruvate + H2O (R00658, EC 4.2.1.11). Catalysed by enolase 1/2/3: eno (OZ911_05690).
Step 6: Phosphoenolpyruvate <=> Oxaloacetate. Reaction R00345 (ppc), as in step 3 of reaction sequence 11.
Step 7: Oxaloacetate <=> (S)-Malate. Reaction R00342 (OZ911_03465), as in step 8 of reaction sequence 5.
Step 8: (S)-Malate <=> L-Malyl-CoA. Reaction R01256. No gene is listed for this step.
Step 9: L-Malyl-CoA <=> Glyoxylate. Reaction R00473. No gene is listed for this step.
Step 10: Glyoxylate <=> Glycine. Reaction R00588. No gene is listed for this step.

[Reaction sequence 14 (genes listed for only part of it)]
Step 1: S,S-Dimethyl-beta-propiothetin <=> 3-(Methylthio)propanoate. Reaction R10333. No gene is listed for this step.
Step 2: 3-(Methylthio)propanoate <=> 3-(Methylthio)propanoyl-CoA. ATP + 3-(Methylthio)propanoate + CoA <=> AMP + Diphosphate + 3-(Methylthio)propanoyl-CoA (R10820, EC 6.2.1.44). Catalysed by 3-(methylthio)propionyl---CoA ligase: OZ911_15930.
Step 3: 3-(Methylthio)propanoyl-CoA <=> 3-(Methylthio)acryloyl-CoA. 3-(Methylthio)propanoyl-CoA + Acceptor <=> 3-(Methylthio)acryloyl-CoA + Reduced acceptor (R11130, EC 1.3.99.41). Catalysed by 3-(methylsulfanyl)propanoyl-CoA dehydrogenase: OZ911_01965, OZ911_01975, OZ911_09455, OZ911_15935.
Step 4: 3-(Methylthio)acryloyl-CoA <=> Methanethiol + Acetaldehyde. Reaction R10936. No gene is listed for this step.

This pathway is Microbial metabolism in diverse environments - Pseudomonas fortuita.
KEGG pathway pfou01120
Class: Pathway map
